One subsystem of AGORA2 Escherichia coli KTE98, a genome-scale metabolic model of Escherichia coli KTE98, version 2.01: 21 reactions and 24 genes.

1. Lysine biosynthesis AAA pathway 2/AcetylCoA to Lysine
   N2-Acetyl-L-aminoadipyl-delta-phosphate + NADPH -> N2-Acetyl-L-aminoadipate semialdehyde + NADP+ + phosphate  (cytosol)
   Genes: WP_001289165.1 or A1WI_RS16255 or WP_000799956.1

2. N2-(D-1-carboxylethyl)-L-lysine:NADP+ oxidoreductase (L-lysine-forming)
   H2O + Lysopine + NADP+ <-> H+ + L-lysine + NADPH + Pyruvate  (cytosol)
   Genes: A1WI_RS00835 or WP_001329774.1

3. Lysine 2,3-aminomutase (EC 5.4.3.2)
   L-lysine <-> (3S)-3,6-Diaminohexanoate  (cytosol)
   Genes: A1WI_RS22815

4. lysine decarboxylase, EC 4.1.1.18
   H+ + L-lysine -> 1,5-Diaminopentane + CO2  (cytosol)
   Genes: (WP_001295380.1 or WP_000978648.1) or A1WI_RS22890 or A1WI_RS20465

5. Cadaverine aminotranferase
   1,5-Diaminopentane + 2-Oxoglutarate -> L-glutamate + H2O + H+ + Piperideine  (cytosol)

6. 5-aminopentanoate:2-oxoglutarate aminotransferase, EC 2.6.1.48
   5-Aminopentanoate + 2-Oxoglutarate <-> L-glutamate + 5-Oxopentanoate  (cytosol)

7. succinyldiaminopimelate transaminase, EC 2.6.1.17
   2-Oxoglutarate + N-Succinyl-LL-2,6-diaminoheptanedioate <-> L-glutamate + N-Succinyl-2-L-amino-6-oxoheptanedioate  (cytosol)
   Genes: 1182698.3.1655_8.peg

8. glutarate-semialdehyde:NAD+ oxidoreductase, EC 1.2.1.20
   H2O + NAD+ + 5-Oxopentanoate <-> Glutarate + 2 H+ + NADH  (cytosol)

9. glutaryl-CoA synthetase, EC 6.2.1.6
   ATP + CoA + Glutarate -> ADP + glutaryl-CoA(5-) + phosphate  (cytosol)

10. Piperideine dehydrogenase, EC 1.5.1
   2 H2O + NAD+ + Piperideine -> 5-Aminopentanoate + H+ + NADH  (cytosol)

11. Lysine racemase
   L-lysine <-> D-lysine  (cytosol)
   Genes: A1WI_RS10590 or A1WI_RS18670

12. D-2,6-Diaminohexanoic acid 5,6-aminomutase
   D-lysine <-> 2,5-Diaminohexanoate  (cytosol)
   Genes: WP_000045305.1

13. 4-hydroxy-tetrahydrodipicolinate synthase
   L-Aspartate 4-semialdehyde + Pyruvate <-> 4-hydroxy-tetrahydrodipicolinate + H2O + H+  (cytosol)
   Genes: 1182698.3.2669.peg

14. 4-hydroxy-tetrahydrodipicolinate reductase
   4-hydroxy-tetrahydrodipicolinate + H+ + NADH <-> H2O + NAD+ + 2,3,4,5-Tetrahydrodipicolinate  (cytosol)
   Genes: 1182698.3.502.peg

15. tetrahydrodipicolinate succinylase, EC 2.3.1.117
   H2O + Succinyl-CoA + 2,3,4,5-Tetrahydrodipicolinate -> CoA + N-Succinyl-2-L-amino-6-oxoheptanedioate  (cytosol)
   Genes: 1182698.3.671.peg

16. N-acetyl-L,L-diaminopimelate deacetylase, EC 3.5.1.47
   H2O + N6-Acetyl-LL-2,6-diaminoheptanedioate <-> LL-2,6-Diaminoheptanedioate + Acetate  (cytosol)
   Genes: 1182698.3.1132_17.peg

17. diaminopimelate epimerase, EC 5.1.1.7
   LL-2,6-Diaminoheptanedioate <-> meso-2,6-Diaminoheptanedioate  (cytosol)
   Genes: A1WI_RS18425 or WP_016242830.1

18. diaminopimelate decarboxylase, EC 4.1.1.20
   meso-2,6-Diaminoheptanedioate + H+ -> CO2 + L-lysine  (cytosol)
   Genes: 1182698.3.1119_22.peg or 1182698.3.2989_21.peg

19. HMR 6975, EC 2.1.1.43
   S-Adenosyl-L-methionine + Peptidyl-L-lysine -> Protein N6-Methyl-L-Lysine + S-Adenosyl-L-homocysteine  (cytosol)
   Genes: A1WI_RS10035

20. S-Adenosyl-L-Methionine:Cytochrome-C-L-Lysine N6-Methyltransferase, EC 2.1.1.43
   Protein N6-Methyl-L-Lysine + S-Adenosyl-L-methionine -> Protein N6,N6-dimethyl-L-lysine + S-Adenosyl-L-homocysteine  (cytosol)
   Genes: A1WI_RS10035

21. succinyl-diaminopimelate desuccinylase, EC 3.5.1.18
   H2O + N-Succinyl-LL-2,6-diaminoheptanedioate -> LL-2,6-Diaminoheptanedioate + Succinate  (cytosol)
   Genes: 1182698.3.2676.peg

Subsystem: Lysine metabolism